Path2Models BMID000000141482: Carbon fixation pathways in prokaryotes
Organism: Chlamydia trachomatis (strain L2c)
15 reactions and 22 genes.
The model assigns no subsystems; reactions are grouped by the KEGG pathway of their KEGG reaction, so a group may be only a fragment of its pathway. Arrows are two-way because the pipeline did not curate directions.

1. Succinate:CoA ligase (ADP-forming), EC 6.2.1.4, 6.2.1.5
   ADP + phosphate + succinyl-CoA(5-) ⇌ CoA + succinate(2-) + ATP  (intracellular)
   Genes: CTL2C_640 or CTL2C_823

2. Succinate:(acceptor) oxidoreductase, EC 1.3.5.1, 1.3.99.1
   H(+) + succinate(2-) + FAD ⇌ H(+) + FADH2 + fumarate(2-)  (intracellular)
   Genes: CTL2C_176 or CTL2C_269 or CTL2C_817

3. (S)-malate hydro-lyase (fumarate-forming), EC 4.2.1.2
   H2O + fumarate(2-) ⇌ (S)-malate  (intracellular)
   Genes: CTL2C_830

4. (S)-malate:NAD+ oxidoreductase, EC 1.1.1.299, 1.1.1.37, 1.1.1.38
   H(+) + NADH(2-) + oxaloacetate ⇌ NAD(+) + (S)-malate  (intracellular)
   Genes: CTL2C_743

5. succinyl-CoA:malate CoA-transferase, EC 2.8.3.-
   succinyl-CoA(5-) + (S)-malate ⇌ (S)-malyl-CoA + succinate(2-)  (intracellular)
   Genes: CTL2C_640 or CTL2C_823

6. 5-methyltetrahydrofolate:NAD+ oxidoreductase, EC 1.5.1.20
   H(+) + NADH(2-) + (6R)-5,10-methylenetetrahydrofolate ⇌ 5-methyltetrahydrofolate(2-) + NAD(+)  (intracellular)

7. Acetyl-CoA:carbon-dioxide ligase (ADP-forming), EC 6.4.1.2
   H(+) + malonyl-CoA(5-) + ADP + phosphate ⇌ acetyl-CoA(4-) + ATP + bicarbonate  (intracellular)
   Genes: CTL2C_290 or CTL2C_374 or CTL2C_414 or CTL2C_588

8. pyruvate:ferredoxin 2-oxidoreductase (CoA-acetylating), EC 1.2.7.-, 1.2.7.1
   H(+) + CO(2) + reduced ferredoxin + acetyl-CoA(4-) ⇌ CoA + oxidized ferredoxin + pyruvate  (intracellular)
   Genes: CTL2C_289 or CTL2C_451 or CTL2C_570 or CTL2C_692

9. 2-oxoglutarate:ferredoxin oxidoreductase (decarboxylating), EC 1.2.7.3
   2 H(+) + CO(2) + 2 reduced ferredoxin + succinyl-CoA(5-) ⇌ CoA + 2 oxidized ferredoxin + 2-oxoglutarate  (intracellular)
   Genes: CTL2C_135 or CTL2C_451 or CTL2C_639 or CTL2C_905

10. ATP:pyruvate,water phosphotransferase, EC 2.7.9.2
   H2O + pyruvate + ATP ⇌ 2 H(+) + AMP + phosphoenolpyruvate + phosphate  (intracellular)
   Genes: CTL2C_480

11. phosphate:oxaloacetate carboxy-lyase (adding phosphate;phosphoenolpyruvate-forming), EC 4.1.1.31
   H(+) + oxaloacetate + phosphate ⇌ CO(2) + H2O + phosphoenolpyruvate  (intracellular)
   Genes: CTL2C_958

12. 5,10-methylenetetrahydrofolate:NADP+ oxidoreductase, EC 1.5.1.5
   (6R)-5,10-methylenetetrahydrofolate + NADP(+) ⇌ (6R)-5,10-methenyltetrahydrofolate + NADPH  (intracellular)
   Genes: CTL2C_597 or MetaCyc_GJU4_82_MONOMER

13. 5,10-Methenyltetrahydrofolate 5-hydrolase (decyclizing), EC 3.5.4.9, 6.3.4.3
   H2O + (6R)-5,10-methenyltetrahydrofolate ⇌ H(+) + 10-formyltetrahydrofolate(2-)  (intracellular)
   Genes: CTL2C_597 or MetaCyc_GJU4_82_MONOMER

14. Formate:tetrahydrofolate ligase (ADP-forming), EC 3.5.4.9, 6.3.4.3
   ATP + formate + (6S)-5,6,7,8-tetrahydrofolate ⇌ 10-formyltetrahydrofolate(2-) + ADP + phosphate  (intracellular)

15. citrate hydro-lyase (cis-aconitate-forming), EC 4.2.1.3, 4.2.1.4
   H2O + cis-aconitate(3-) ⇌ citrate  (intracellular)